One subsystem of SRR9274807.asm1 (Gibbons-Lab/2021_microbiome_course_data), a genome-scale metabolic model of an organism or community that the file does not name: 44 reactions and 28 genes.
The model file names no subsystems; reactions are grouped by the subsystem or pathway that their identifiers have in BiGG, VMH, KEGG or MetaCyc, so a group may be only a fragment of its pathway.

1. L arabinitol transport via passive diffusion
   L Arabinitol [extracellular space] <=> L Arabinitol [cytosol]

2. 4 aminobutyrate reversible transport in via proton symport
   4-Aminobutanoate [extracellular space] + H+ [extracellular space] => 4-Aminobutanoate [cytosol] + H+ [cytosol]
   Genes: k141_34_20

3. Acetaldehyde reversible transport
   Acetaldehyde [extracellular space] <=> Acetaldehyde [cytosol]
   Genes: none (spontaneous)

4. N-acetyl-D-mannosamine transport via PTS
   N-Acetyl-D-mannosamine [extracellular space] + Phosphoenolpyruvate [cytosol] => N-Acetyl-D-mannosamine 6-phosphate [cytosol] + Pyruvate [cytosol]
   Genes: k141_44_10

5. N-acetylneuraminate proton symport
   N-Acetylneuraminate [extracellular space] + H+ [extracellular space] => N-Acetylneuraminate [cytosol] + H+ [cytosol]
   Genes: k141_28_11

6. 2 oxoglutarate reversible transport via symport
   2-Oxoglutarate [extracellular space] + H+ [extracellular space] => 2-Oxoglutarate [cytosol] + H+ [cytosol]
   Genes: k141_65_8 or k141_67_8

7. L alanine reversible transport via proton symport
   L-Alanine [extracellular space] + H+ [extracellular space] => L-Alanine [cytosol] + H+ [cytosol]
   Genes: k141_50_21

8. Alanine-Sodium symporter
   L-Alanine [extracellular space] + Sodium [extracellular space] => L-Alanine [cytosol] + Sodium [cytosol]
   Genes: k141_17_10 or k141_50_21 or k141_8_156

9. L arganine reversible transport via proton symport
   L-Arginine [extracellular space] + H+ [extracellular space] => L-Arginine [cytosol] + H+ [cytosol]
   Genes: k141_34_20 or k141_8_156

10. ARGtiDF
   L-Arginine [extracellular space] <=> L-Arginine [cytosol]
   Genes: k141_17_10 or k141_8_156

11. CAATPS
   ATP [cytosol] + 2 Calcium [cytosol] + H2O [cytosol] => ADP [cytosol] + 2 Calcium [extracellular space] + H+ [extracellular space] + Phosphate [cytosol]
   Genes: k141_8_42

12. CO2 transporter via diffusion
   CO2 [extracellular space] <=> CO2 [cytosol]
   Genes: none (spontaneous)

13. Deoxyribose transport via ABC system
   ATP [cytosol] + Deoxyribose [extracellular space] + H2O [cytosol] => ADP [cytosol] + Deoxyribose [cytosol] + H+ [cytosol] + Phosphate [cytosol]
   Genes: k141_45_12 and k141_49_16 and k141_49_19

14. Iron  II  transport
   Fe2+ [extracellular space] => Fe2+ [cytosol]
   Genes: k141_31_7

15. Transport of N-Formimidoyl-L-Glutamate
   N-Formimidoyl-L-glutamate [cytosol] <=> N-Formimidoyl-L-glutamate [extracellular space]

16. Glycoaldehydye reversible transport
   Glycolaldehyde [extracellular space] <=> Glycolaldehyde [cytosol]

17. Glyceraldehyde facilitated diffusion
   D-Glyceraldehyde [extracellular space] <=> D-Glyceraldehyde [cytosol]
   Genes: k141_44_11

18. Glycolate transport via diffusion
   Glycolate [extracellular space] <=> Glycolate [cytosol]

19. Glycerol transport via channel
   Glycerol [cytosol] <=> Glycerol [extracellular space]
   Genes: k141_44_11

20. Glycine reversible transport via proton symport
   Glycine [extracellular space] + H+ [extracellular space] => Glycine [cytosol] + H+ [cytosol]
   Genes: k141_50_17 or k141_50_21

21. Guanine reversible transport via proton symport
   Guanine [extracellular space] + H+ [extracellular space] => Guanine [cytosol] + H+ [cytosol]
   Genes: k141_41_7

22. H2O transport via diffusion
   H2O [extracellular space] <=> H2O [cytosol]
   Genes: k141_44_11 or k141_7_24 (can also be spontaneous)

23. Hypoxanthine reversible transport via proton symport
   H+ [extracellular space] + Hypoxanthine [extracellular space] => H+ [cytosol] + Hypoxanthine [cytosol]
   Genes: k141_41_7

24. Potassium reversible transport  via proton symport
   H+ [extracellular space] + Potassium [extracellular space] => H+ [cytosol] + Potassium [cytosol]
   Genes: k141_8_50 or k141_8_51 or (k141_8_50 and k141_8_51)

25. L lysine reversible transport via proton symport
   H+ [extracellular space] + L-Lysine [extracellular space] => H+ [cytosol] + L-Lysine [cytosol]
   Genes: k141_34_20

26. LYStiDF
   L-Lysine [extracellular space] <=> L-Lysine [cytosol]
   Genes: k141_17_10 or k141_34_20 or k141_62_19 or k141_8_156

27. Maltotetraose transport via ABC system, EC 3.6.3
   ATP [cytosol] + H2O [cytosol] + Maltotetraose [extracellular space] => ADP [cytosol] + H+ [cytosol] + Maltotetraose [cytosol] + Phosphate [cytosol]
   Genes: k141_17_84

28. Maltose transport in via proton symport
   H+ [extracellular space] + Maltose [extracellular space] => H+ [cytosol] + Maltose [cytosol]
   Genes: k141_28_11

29. D mannose transport in via proton symport
   H+ [extracellular space] + D-Mannose [extracellular space] => H+ [cytosol] + D-Mannose [cytosol]
   Genes: k141_17_76 or k141_28_11

30. Sodium proton antiporter  HNA is 11
   H+ [extracellular space] + Sodium [cytosol] => H+ [cytosol] + Sodium [extracellular space]
   Genes: k141_14_5 or k141_48_23

31. Nicotinamide acid uptake
   Nicotinamide [extracellular space] <=> Nicotinamide [cytosol]

32. Ammonia reversible transport
   Ammonium [extracellular space] <=> Ammonium [cytosol]
   Genes: k141_65_95

33. Phenylacetaldehyde transport  extracellular
   Phenylacetaldehyde [cytosol] <=> Phenylacetaldehyde [extracellular space]

34. Heme transport
   Protoheme [extracellular space] <=> Protoheme [cytosol]

35. Phosphate reversible transport via symport
   H+ [extracellular space] + Phosphate [extracellular space] => H+ [cytosol] + Phosphate [cytosol]
   Genes: k141_48_62

36. L proline reversible transport via proton symport
   H+ [extracellular space] + L-Proline [extracellular space] => H+ [cytosol] + L-Proline [cytosol]
   Genes: k141_50_17 or k141_67_8 or k141_6_8

37. Na+/Proline-L symporter
   Sodium [extracellular space] + L-Proline [extracellular space] => Sodium [cytosol] + L-Proline [cytosol]
   Genes: k141_6_8

38. Spermidine transport in via proton antiport
   H+ [extracellular space] + Spermidine [cytosol] => H+ [cytosol] + Spermidine [extracellular space]

39. Sucrose transport in via proton symport
   H+ [extracellular space] + Sucrose [extracellular space] => H+ [cytosol] + Sucrose [cytosol]
   Genes: k141_28_11

40. Uracil transport via facilated diffusion
   Uracil [extracellular space] <=> Uracil [cytosol]
   Genes: k141_48_56

41. Urea transport via facilitate diffusion
   Urea [extracellular space] <=> Urea [cytosol]
   Genes: k141_44_11

42. Ornithine transport via diffusion
   Ornithine [extracellular space] <=> Ornithine [cytosol]
   Genes: k141_17_10 or k141_8_156

43. Putrescine/ornithine antiporter
   Ornithine [cytosol] + Putrescine [extracellular space] <=> Ornithine [extracellular space] + Putrescine [cytosol]
   Genes: k141_17_10

44. Orntithine reversible transport in via proton symport
   H+ [extracellular space] + Ornithine [extracellular space] => H+ [cytosol] + Ornithine [cytosol]
   Genes: k141_34_20

Subsystem: Transport, extracellular